# 1-Acyl-sn-glycero-3-phosphoethanolamine (N-C18:0) metabolism (SMP0698629)

Organism: Morganella morganii subsp. morganii KT
Category: Metabolite Pathway / Metabolic
Propagated by homology from SMP0653491

## Description
The metabolism of 1-Acyl-sn-glycero-3-phosphoethanolamine compounds represents a tightly coordinated sequence of biosynthetic and degradative processes that connect lipid metabolism with central carbon pathways such as glycolysis. The pathway typically begins with the formation of glycerol 3-phosphate, generated through the NADPH-dependent reduction of dihydroxyacetone phosphate (DHAP) by glycerol-3-phosphate dehydrogenase, linking the lipid pathway to glycolytic intermediates. This glycerol 3-phosphate then serves as a foundational scaffold for phospholipid biosynthesis. In the first acylation step, glycerol-3-phosphate acyltransferase transfers an acyl group from a corresponding acyl-CoA (such as lauroyl-, myristoyl-, or palmitoyl-CoA) to the sn-1 position, producing a lysophosphatidic acid (LysoPA) species. A second acyl chain, typically unsaturated, is added at the sn-2 position by 1-acylglycerol-3-phosphate O-acyltransferase, forming a fully acylated phosphatidic acid (PA). This PA is then activated by CDP-diglyceride synthetase using cytidine triphosphate (CTP) to yield CDP-diacylglycerol (CDP-DG), a key intermediate in the biosynthesis of phospholipids. Through the action of phosphatidylserine synthase, L-serine is incorporated to form phosphatidylserine (PS), which is subsequently decarboxylated by phosphatidylserine decarboxylase to produce phosphatidylethanolamine (PE). This PE can then undergo N-acylation of its ethanolamine headgroup, catalyzed by phospholipase A1, which transfers an additional acyl group (often saturated) from an acyl-CoA to form 1-Acyl-sn-glycero-3-phosphoethanolamine (N-acyl-PE). At this point, the N-acyl-PE molecule may function as a membrane-associated signaling or structural lipid. However, it can also be routed back into central metabolism. Glycerophosphoryl diester phosphodiesterase hydrolyzes the compound to yield 1-acyl-sn-glycerol 3-phosphate, ethanolamine, and a proton. The liberated ethanolamine is further catabolized by ethanolamine ammonia-lyase, which converts it into acetaldehyde and ammonia. Acetaldehyde is then oxidized by acetaldehyde dehydrogenase in the presence of NAD⁺ and Coenzyme A to form acetyl-CoA, a core metabolic intermediate that feeds directly into the TCA cycle or glycolysis via the acetyl-CoA.